Organism: Mus musculus
Category: Metabolite Pathway / Metabolic
Propagated by homology from PW017457

Description:
A triglyceride (TG, triacylglycerol, TAG, or triacylglyceride) is an ester derived from glycerol and three fatty acids. Triglycerides are the main constituents of body fat in humans and other animals, as well as vegetable fat. They are also present in the blood to enable the bidirectional transference of adipose fat and blood glucose from the liver, and are a major component of human skin oils. (Wikipedia) De novo biosynthesis of triglycerides is also known as the phosphatidic acid pathway, and it is mainly associated with the liver and adipose tissue. All membrane-localized enzymes are coloured dark green in the image. First, dihydroxyacetone phosphate (or glycerone phosphate) from glycolysis is used by the cytosolic enzyme glycerol-3-phosphate dehydrogenase [NAD(+)] to synthesize sn-glycerol 3-phosphate. Second, the mitochondrial outer membrane enzyme glycerol-3-phosphate acyltransferase esterifies an acyl-group to the sn-1 position of sn-glycerol 3-phosphate to form 1-acyl-sn-glycerol 3-phosphate (lysophosphatidic acid or LPA). The next three steps are localized to the endoplasmic reticulum membrane. The enzyme 1-acyl-sn-glycerol-3-phosphate acyltransferase converts LPA into phosphatidic acid (1,2-diacyl-sn-glycerol 3-phosphate) by esterifying an acyl-group to the sn-2 position of the glycerol backbone. Next, magnesium-dependent phosphatidate phosphatase catalyzes the conversion of phosphatidic acid into diacylglycerol. Last, the enzyme diacylglycerol O-acyltransferase synthesizes triacylglycerol from diacylglycerol and a fatty acyl-CoA.

Proteins:
Glycerol-3-phosphate dehydrogenase [NAD(+)], cytoplasmic (Gpd1, P13707)

Metabolites:
Coenzyme A; DG(14:0/24:1(15Z)/0:0); Dihydroxyacetone phosphate; Glycerol 3-phosphate; Hydrogen Ion; LysoPA(14:0/0:0); NAD; NADH; Nervonoyl-CoA; Oleoyl-CoA; PA(14:0/24:1(15Z)); Phosphate; Tetradecanoyl-CoA ; TG(14:0/24:1(15Z)/18:1(9Z)); Water

Reactions among these elements:
1. Dihydroxyacetone phosphate + NADH => Glycerol 3-phosphate + NAD; catalysed by Glycerol-3-phosphate dehydrogenase [NAD(+)], cytoplasmic (Gpd1)
2. Tetradecanoyl-CoA  + Glycerol 3-phosphate => Coenzyme A + LysoPA(14:0/0:0); catalysed by Glycerol-3-phosphate acyltransferase (Gpam), glycerol-3-phosphate acyltransferase
3. LysoPA(14:0/0:0) + Nervonoyl-CoA => Coenzyme A + PA(14:0/24:1(15Z)); catalysed by 1-Acyl-sn-glycerol-3-phosphate acyltransferase (Agpat2)
4. PA(14:0/24:1(15Z)) + Water => DG(14:0/24:1(15Z)/0:0) + Phosphate; catalysed by Phosphatidate phosphatase (Lpin1)
5. DG(14:0/24:1(15Z)/0:0) + Oleoyl-CoA => TG(14:0/24:1(15Z)/18:1(9Z)) + Coenzyme A; catalysed by Diacylglycerol O-acyltransferase

References:
PMID 3027100, PMID 3755721, PMID 3015943, PMID 1721057, PMID 16682971, PMID 16141072, PMID 9299423, PMID 14656967, PMID 15367102, PMID 11792863, PMID 11138012, PMID 9789033

Pathway: De Novo Triacylglycerol Biosynthesis TG(14:0/24:1(15Z)/18:1(9Z)) (SMP0132037, PW133705)